One subsystem of 2021361.5 (emmamglass/Gardnerella_Pangenome), a genome-scale metabolic model of Bifidobacteriaceae bacterium NR017: 19 reactions and 23 genes.
The model file names no subsystems; reactions are grouped by the subsystem or pathway that their identifiers have in BiGG, VMH, KEGG or MetaCyc, so a group may be only a fragment of its pathway.
Gene identifiers with a prefix, such as mul:MUL_1626, appear to be sequence matches in KEGG and can belong to other species.

1. L-Lysine:tRNALys ligase (AMP-forming), EC 6.1.1.6
   L-Lysine + tRNA(Lys) + ATP ⇌ AMP + L-Lysyl-tRNA + PPi  (cytosol)
   Genes: mul:MUL_1626 or gva:HMPREF0424_0393

2. L-Phenylalanine:tRNA(Ala) ligase (AMP-forming), EC 6.1.1.20
   tRNA(Phe) + ATP + L-Phenylalanine ⇌ L-Phenylalanyl-tRNA(Phe) + PPi + AMP + H+  (cytosol)
   Genes: gva:HMPREF0424_0672 or gva:HMPREF0424_0671

3. L-Cysteine:tRNA(Cys) ligase (AMP-forming), EC 6.1.1.16
   tRNA(Cys) + ATP + L-Cysteine ⇌ L-Cysteinyl-tRNA(Cys) + PPi + AMP + H+  (cytosol)
   Genes: gva:HMPREF0424_0329

4. Arginyl-tRNA synthetase, EC 6.1.1.19
   tRNA(Arg) + ATP + L-Arginine ⇌ L-Arginyl-tRNA + PPi + AMP + H+  (cytosol)
   Genes: gva:HMPREF0424_0195

5. L-Tryptophan -tRNA(Trp) ligase (AMP-forming), EC 6.1.1.2
   L-Tryptophan + tRNA(Trp) + ATP ⇌ L-Tryptophanyl-tRNA(Trp) + PPi + AMP + H+  (cytosol)
   Genes: gva:HMPREF0424_0020

6. Glycine:tRNA(Gly) ligase (AMP-forming), EC 6.1.1.14
   tRNA(Gly) + ATP + Glycine ⇌ Glycyl-tRNA(Gly) + PPi + AMP + H+  (cytosol)
   Genes: gva:HMPREF0424_0454

7. L-Serine:tRNA(Ser) ligase (AMP-forming), EC 6.1.1.11
   tRNA(Ser) + ATP + L-Serine ⇌ L-Seryl-tRNA(Ser) + PPi + AMP + 2 H+  (cytosol)
   Genes: gvg:HMPREF0421_20415

8. L-Threonine:tRNA(Thr) ligase (AMP-forming), EC 6.1.1.3
   L-Threonine + tRNA(Thr) + ATP ⇌ L-Threonyl-tRNA(Thr) + PPi + AMP + 2 H+  (cytosol)
   Genes: gva:HMPREF0424_0841

9. L-Proline:tRNA(Pro) ligase (AMP-forming), EC 6.1.1.15
   tRNA(Pro) + ATP + L-Proline ⇌ L-Prolyl-tRNA(Pro) + PPi + AMP + 2 H+  (cytosol)
   Genes: gva:HMPREF0424_1079

10. L-Valine:tRNAVal ligase (AMP-forming), EC 6.1.1.9
   tRNA(Val) + ATP + L-Valine ⇌ L-Valyl-tRNA(Val) + PPi + AMP + H+  (cytosol)
   Genes: gva:HMPREF0424_0192

11. L-Methionine:tRNAMet ligase (AMP-forming), EC 6.1.1.10
   tRNA(Met) + ATP + L-Methionine ⇌ PPi + AMP + H+ + L-Methionyl-tRNA  (cytosol)
   Genes: gva:HMPREF0424_1256

12. Aspartyl-tRNA synthetase, EC 6.1.1.12, 6.1.1.23
   tRNA(Asp) + ATP + L-Aspartate ⇌ L-Aspartyl-tRNA(Asp) + PPi + AMP + H+  (cytosol)
   Genes: gva:HMPREF0424_0785

13. Alanine---Trna Ligase, EC 6.1.1.7
   tRNA(Ala) + ATP + L-Alanine ⇌ L-Alanyl-tRNA + PPi + AMP + H+  (cytosol)
   Genes: gva:HMPREF0424_0375

14. L-Tyrosine:tRNA(Tyr) ligase (AMP-forming), EC 6.1.1.1
   tRNA(Tyr) + ATP + L-Tyrosine ⇌ L-Tyrosyl-tRNA(Tyr) + PPi + AMP + H+  (cytosol)
   Genes: gva:HMPREF0424_0676

15. Histidyl-tRNA synthetase, EC 6.1.1.21
   L-Histidine + tRNA(His) + ATP ⇌ L-Histidyl-tRNA(His) + PPi + AMP + H+  (cytosol)
   Genes: gva:HMPREF0424_0784

16. L-Leucine:tRNA(Leu) ligase (AMP-forming), EC 6.1.1.4
   tRNA(Leu) + ATP + L-Leucine ⇌ L-Leucyl-tRNA + PPi + AMP + H+  (cytosol)
   Genes: gva:HMPREF0424_0944

17. Isoleucyl-tRNA synthetase, EC 6.1.1.5
   tRNA(Ile) + ATP + L-Isoleucine ⇌ L-Isoleucyl-tRNA(Ile) + PPi + AMP + H+  (cytosol)
   Genes: gva:HMPREF0424_0433

18. Glu-Trna(Gln):L-Glutamine Amido-Ligase(Adp-Forming), EC 6.3.5.7
   Glu-tRNA(Gln) + H2O + ATP + L-Glutamine ⇌ Gln-tRNA(Gln) + ADP + Phosphate + L-Glutamate + H+  (cytosol)
   Genes: gva:HMPREF0424_0105 or gvg:HMPREF0421_20065 or gvg:HMPREF0421_20063 or nac:AQV86_03005

19. Asp-tRNA(Asn):L-glutamine amido-ligase (ADP-forming), EC 6.3.5.6
   Asn-tRNA(Asn) + ADP + Phosphate + L-Glutamate + 2 H+ ⇌ Asp-tRNA(Asn) + H2O + ATP + L-Glutamine  (cytosol)
   Genes: gva:HMPREF0424_0105 or gvg:HMPREF0421_20065 or gvg:HMPREF0421_20063 or nac:AQV86_03005

Genes: mul:MUL_1626, gva:HMPREF0424_0393, gva:HMPREF0424_0105, gvg:HMPREF0421_20065, gvg:HMPREF0421_20063, nac:AQV86_03005, gva:HMPREF0424_0672, gva:HMPREF0424_0671, gva:HMPREF0424_0329, gva:HMPREF0424_0195, gva:HMPREF0424_0020, gva:HMPREF0424_0454, gvg:HMPREF0421_20415, gva:HMPREF0424_0841, gva:HMPREF0424_1079, gva:HMPREF0424_0192, gva:HMPREF0424_1256, gva:HMPREF0424_0785, gva:HMPREF0424_0375, gva:HMPREF0424_0676, gva:HMPREF0424_0784, gva:HMPREF0424_0944, gva:HMPREF0424_0433

Subsystem: Aminoacyl-tRNA biosynthesis